Cardiolipin Biosynthesis CL(18:2(9Z,12Z)/22:5(4Z,7Z,10Z,13Z,16Z)/14:0/22:5(4Z,7Z,10Z,13Z,16Z)) (PW302247)

Organism: Mus musculus
Category: Metabolic
Propagated by homology from PW220199

Summary
Cardiolipin (CL) is an important component of the inner mitochondrial membrane where it constitutes about 20% of the total lipid composition. It is essential for the optimal function of numerous enzymes that are involved in mitochondrial energy metabolism (Wikipedia). Cardiolipin biosynthesis occurs mainly in the mitochondria, but there also exists an alternative synthesis route for CDP-diacylglycerol that takes place in the endoplasmic reticulum. This second route may supplement this pathway. All membrane-localized enzymes are coloured dark green in the image. First, dihydroxyacetone phosphate (or glycerone phosphate) from glycolysis is used by the cytosolic enzyme glycerol-3-phosphate dehydrogenase [NAD(+)] to synthesize sn-glycerol 3-phosphate. Second, the mitochondrial outer membrane enzyme glycerol-3-phosphate acyltransferase esterifies an acyl-group to the sn-1 position of sn-glycerol 3-phosphate to form 1-acyl-sn-glycerol 3-phosphate (lysophosphatidic acid or LPA). Third, the enzyme 1-acyl-sn-glycerol-3-phosphate acyltransferase converts LPA into phosphatidic acid (PA or 1,2-diacyl-sn-glycerol 3-phosphate) by esterifying an acyl-group to the sn-2 position of the glycerol backbone. PA is then transferred to the inner mitochondrial membrane to continue cardiolipin synthesis. Fourth, magnesium-dependent phosphatidate cytidylyltransferase catalyzes the conversion of PA into CDP-diacylglycerol. Fifth, CDP-diacylglycerol--glycerol-3-phosphate 3-phosphatidyltransferase synthesizes phosphatidylglycerophosphate (PGP). Sixth, phosphatidylglycerophosphatase and protein-tyrosine phosphatase dephosphorylates PGP to form phosphatidylglycerol (PG). Last, cardiolipin synthase catalyzes the synthesis of cardiolipin by transferring a phosphatidyl group from a second CDP-diacylglycerol to PG. It requires a divalent metal cation cofactor.

Reactions among these elements
1. Dihydroxyacetone phosphate + NADH => Glycerol 3-phosphate + NAD; enzyme: Glycerol-3-phosphate dehydrogenase [NAD(+)], cytoplasmic (Gpd1)
2. Linoleoyl-CoA + Glycerol 3-phosphate => Coenzyme A + LysoPA(18:2(9Z,12Z)/0:0); enzyme: Glycerol-3-phosphate acyltransferase (Gpam), glycerol-3-phosphate acyltransferase
3. LysoPA(18:2(9Z,12Z)/0:0) + Osbondoyl-CoA => PA(18:2(9Z,12Z)/22:5(4Z,7Z,10Z,13Z,16Z)) + Coenzyme A; enzyme: 1-Acyl-sn-glycerol-3-phosphate acyltransferase epsilon (Agpat5)
4. Cytidine triphosphate + PA(18:2(9Z,12Z)/22:5(4Z,7Z,10Z,13Z,16Z)) => Pyrophosphate + CDP-DG(18:2(9Z,12Z)/22:5(4Z,7Z,10Z,13Z,16Z)); enzyme: Phosphatidate cytidylyltransferase 2 (Cds2)
5. CDP-DG(18:2(9Z,12Z)/22:5(4Z,7Z,10Z,13Z,16Z)) + Glycerol 3-phosphate => PGP(18:2(9Z,12Z)/22:5(4Z,7Z,10Z,13Z,16Z)) + Cytidine monophosphate; enzyme: CDP-diacylglycerol--glycerol-3-phosphate 3-phosphatidyltransferase, mitochondrial (Pgs1)

Proteins
Glycerol-3-phosphate dehydrogenase [NAD(+)], cytoplasmic (Gpd1, P13707); Glycerol-3-phosphate dehydrogenase [NAD(+)], cytoplasmic (Gpd1, Q5DTS5); 1-Acyl-sn-glycerol-3-phosphate acyltransferase epsilon (Agpat5, Q9D1E8); 1-acyl-sn-glycerol-3-phosphate acyltransferase epsilon (Agpat5, Q8CGN6); Phosphatidate cytidylyltransferase 2 (Cds2, Q99L43); Phosphatidate cytidylyltransferase 2 (Cds2, Q6NSU1); CDP-diacylglycerol--glycerol-3-phosphate 3-phosphatidyltransferase, mitochondrial (Pgs1, Q8BHF7); CDP-diacylglycerol--glycerol-3-phosphate 3-phosphatidyltransferase, mitochondrial (Pgs1, Q8R4R7); Phosphatidylglycerophosphatase and protein-tyrosine phosphatase 1 (Ptpmt1, Q66GT5); Phosphatidylglycerophosphatase and protein-tyrosine phosphatase 1 (Ptpmt1, Q9D622); Glycerol-3-phosphate acyltransferase; Cardiolipin synthase

Genes in the diagram
Gpam, Crls1

Metabolites
CDP-DG(18:2(9Z,12Z)/22:5(4Z,7Z,10Z,13Z,16Z)); Coenzyme A; Cytidine monophosphate; Cytidine triphosphate; Dihydroxyacetone phosphate; Glycerol 3-phosphate; Hydrogen Ion; Linoleoyl-CoA; LysoPA(18:2(9Z,12Z)/0:0); NAD; NADH; Osbondoyl-CoA; PA(18:2(9Z,12Z)/22:5(4Z,7Z,10Z,13Z,16Z)); PG(16:0/16:0); PGP(18:2(9Z,12Z)/22:5(4Z,7Z,10Z,13Z,16Z)); Phosphate; Pyrophosphate; Water